Reactions with no subsystem in Achromobacter xylosoxidans
Subsystem of Achromobacter xylosoxidans GCA_008631215.1 (cristalzucsd/Achromobacter_xylosoxidans), a genome-scale metabolic model of Achromobacter xylosoxidans. It holds 19 reactions and 9 genes.

- 2 H+ + 2 Superoxide anion -> O2 + Hydrogen peroxide in the periplasm. Superoxide dismutase (EC 1.15.1.1), encoded by G_KAA5925390__46__1 [KAA5925390.1] or G_KAA5925390__46__1 [KAA5925390.1] or G_KAA5925781__46__1 [KAA5925781.1] or G_KAA5923290__46__1 [KAA5923290.1].
- Protein disulfide isomerase II (oxidized) + 2 Reduced glutathione -> Protein disulfide isomerase II (reduced) + Oxidized glutathione in the periplasm. DsbC:glutathione thiotransferase, encoded by G_KAA5919935__46__1 [KAA5919935.1].
- H2O + L alanylglycine <-> L-Alanine + Glycine in the cytoplasm. Aminopeptidase, no gene assigned.
- 0.000714625 10-Formyltetrahydrofolate [cytoplasm] + 0.000714625 Pyridoxal 5'-phosphate [cytoplasm] + 0.000492846 Two disacharide linked murein units, tripeptide crosslinked tetrapeptide (A2pm->D-ala) (middle of chain) [periplasm] + 0.192098 L-Threonine [cytoplasm] + 0.000714625 Reduced glutathione [cytoplasm] + 0.000714625 Thiamine diphosphate [cytoplasm] + 0.000255337 Nickel [cytoplasm] + 0.000546247 Manganese [cytoplasm] + 2.24322e-05 Molybdopterin guanine dinucleotide [cytoplasm] + 0.000714625 Siroheme [cytoplasm] + 0.279582 L-Serine [cytoplasm] + 0.176177 CTP [cytoplasm] + 0.000894083 Acetyl-CoA [cytoplasm] + 0.237993 L-Arginine [cytoplasm] + 0.315858 L-Aspartate [cytoplasm] + 0.00109567 Two linked disacharide tripeptide murein units (uncrosslinked, middle of chain) [periplasm] + 0.000714625 5-Methyltetrahydrofolate [cytoplasm] + 0.00586762 NAD+ [cytoplasm] + 0.00685773 Magnesium [cytoplasm] + 0.438244 L-Methionine [cytoplasm] + 0.010287 Ammonium [cytoplasm] + 0.000714625 Chorismate [cytoplasm] + 0.000269566 Zinc [cytoplasm] + 0.000714625 Ubiquinol-8 [cytoplasm] + 0.550902 L-Tyrosine [cytoplasm] + 0.0116256 L-Cysteine [cytoplasm] + 0.000714625 S-Adenosyl-L-methionine [cytoplasm] + 0.280834 L-Tryptophan [cytoplasm] + 0.111063 L-Lysine [cytoplasm] + 75.4606 ATP [cytoplasm] + 0.000714625 5,6,7,8-Tetrahydrofolate [cytoplasm] + 0.0197853 DTTP [cytoplasm] + 0.126409 Phosphatidylethanolamine (dihexadecanoyl, n-C16:0) [periplasm] + 0.0303372 Phosphatidylglycerol (dihexadecanoyl, n-C16:0) [periplasm] + 0.302691 Glycogen [cytoplasm] + 0.0417704 DCTP [cytoplasm] + 0.00842653 Cardiolipin (tetrahexadecanoyl, n-C16:0) [periplasm] + 0.000282021 Cardiolipin (tetraoctadec-11-enoyl, n-C18:1) [periplasm] + 0.00423127 Phosphatidylethanolamine (dioctadec-11-enoyl, n-C18:1) [periplasm] + 1.97629e-05 Co2+ [cytoplasm] + 0.0834495 UTP [cytoplasm] + 0.154303 Potassium [cytoplasm] + 0.00530832 Fe2+ [cytoplasm] + 0.0197611 DATP [cytoplasm] + 0.00143246 NADP+ [cytoplasm] + 0.169985 L-Glutamate [cytoplasm] + 0.385286 L-Isoleucine [cytoplasm] + 0.000714625 Heme O [cytoplasm] + 0.00438347 Two linked disacharide tetrapeptide murein units (uncrosslinked, middle of chain) [periplasm] + 0.0839953 L-Glutamine [cytoplasm] + 0.00101551 Phosphatidylglycerol (dioctadec-11-enoyl, n-C18:1) [periplasm] + 0.00617235 Iron (Fe3+) [cytoplasm] + 2.24322e-05 Molybdopterin cytosine dinucleotide [cytoplasm] + 0.166992 L-Alanine [cytoplasm] + 0.537977 L-Phenylalanine [cytoplasm] + 0.000714625 5,10-Methylenetetrahydrofolate [cytoplasm] + 0.000560476 Copper [cytoplasm] + 0.000176253 Undecaprenyl diphosphate [cytoplasm] + 0.0152015 KDO(2)-lipid IV(A) [extracellular] + 70.457 H2O [cytoplasm] + 0.00411464 Calcium [cytoplasm] + 0.0813022 Glycine [cytoplasm] + 9.93425e-05 Malonyl CoA [cytoplasm] + 0.00443805 Two disacharide linked murein units, tetrapeptide corsslinked tetrapeptide (A2pm->D-ala) (middle of chain) [periplasm] + 0.00411464 Chloride [cytoplasm] + 0.00802618 Phosphatidylethanolamine (dihexadec-9enoyl, n-C16:1) [periplasm] + 0.00822014 L-Histidine [cytoplasm] + 2.05534e-05 [2Fe-2S] iron-sulfur cluster [cytoplasm] + 0.000714625 Riboflavin [cytoplasm] + 0.00192628 Phosphatidylglycerol (dihexadec-9-enoyl, n-C16:1) [periplasm] + 0.00342926 Sulfate [cytoplasm] + 0.106617 Putrescine [cytoplasm] + 0.17603 GTP [cytoplasm] + 6.4092e-06 Biotin [cytoplasm] + 0.000714625 Protoheme [cytoplasm] + 0.00107354 NADPH [cytoplasm] + 0.241178 L-Valine [cytoplasm] + 0.319096 L-Proline [cytoplasm] + 5.53361e-06 Molybdate [cytoplasm] + 0.000205534 [4Fe-4S] iron-sulfur cluster [cytoplasm] + 0.000144207 NADH [cytoplasm] + 0.00184585 CoA [cytoplasm] + 0.192098 L-Asparagine [cytoplasm] + 0.315858 L-Leucine [cytoplasm] + 0.00054824 Three disacharide linked murein units (tetrapeptide crosslinked tetrapeptide (A2pm->D-ala) & tetrapeptide corsslinked tetrapeptide (A2pm->D-ala)) (middle of chain) [periplasm] + 0.0417354 DGTP [cytoplasm] + 0.000714625 FAD [cytoplasm] + 0.000314051 Succinyl-CoA [cytoplasm] + 0.000535079 Cardiolipin (tetrahexadec-9-enoyl, n-C16:1) [periplasm] -> 75.3772 H+ [cytoplasm] + 75.3772 ADP [cytoplasm] + 75.3741 Phosphate [cytoplasm] + 0.642056 Diphosphate [cytoplasm]. E. coli biomass objective function (iML1515) - core - with 75.37 GAM estimate, no gene assigned.
- H2O + Ala Gln <-> L-Glutamine + L-Alanine in the cytoplasm. Aminopeptidase, no gene assigned.
- H2O + Ala L glu L <-> L-Glutamate + L-Alanine in the cytoplasm. Aminopeptidase, no gene assigned.
- H2O + Ala His <-> L-Alanine + L-Histidine in the cytoplasm. Aminopeptidase, no gene assigned.
- H2O + Ala Leu <-> L-Alanine + L-Leucine in the cytoplasm. Aminopeptidase, no gene assigned.
- H2O + Ala L Thr L <-> L-Threonine + L-Alanine in the cytoplasm. Aminopeptidase, no gene assigned.
- H2O + Met L ala L <-> L-Methionine + L-Alanine in the cytoplasm. Aminopeptidase, no gene assigned.
- 0.000223 10-Formyltetrahydrofolate [cytoplasm] + 0.000223 Pyridoxal 5'-phosphate [cytoplasm] + 0.000605 Two disacharide linked murein units, tripeptide crosslinked tetrapeptide (A2pm->D-ala) (middle of chain) [periplasm] + 0.246506 L-Threonine [cytoplasm] + 0.000223 Adenosylcobalamin [cytoplasm] + 0.000223 Reduced glutathione [cytoplasm] + 0.000223 Thiamine diphosphate [cytoplasm] + 0.000307 Nickel [cytoplasm] + 0.000658 Manganese [cytoplasm] + 7e-06 Molybdopterin guanine dinucleotide [cytoplasm] + 0.000223 Siroheme [cytoplasm] + 0.209684 L-Serine [cytoplasm] + 0.129799 CTP [cytoplasm] + 0.000279 Acetyl-CoA [cytoplasm] + 0.28742 L-Arginine [cytoplasm] + 0.234232 L-Aspartate [cytoplasm] + 0.001345 Two linked disacharide tripeptide murein units (uncrosslinked, middle of chain) [periplasm] + 0.000223 5-Methyltetrahydrofolate [cytoplasm] + 0.001787 NAD+ [cytoplasm] + 0.008253 Magnesium [cytoplasm] + 0.149336 L-Methionine [cytoplasm] + 0.012379 Ammonium [cytoplasm] + 0.000223 Chorismate [cytoplasm] + 0.000324 Zinc [cytoplasm] + 0.000223 Ubiquinol-8 [cytoplasm] + 0.133993 L-Tyrosine [cytoplasm] + 0.088988 L-Cysteine [cytoplasm] + 0.000223 S-Adenosyl-L-methionine [cytoplasm] + 0.055234 L-Tryptophan [cytoplasm] + 0.333448 L-Lysine [cytoplasm] + 75.5522 ATP [cytoplasm] + 0.000223 5,6,7,8-Tetrahydrofolate [cytoplasm] + 0.024805 DTTP [cytoplasm] + 0.044164 Phosphatidylethanolamine (dihexadecanoyl, n-C16:0) [periplasm] + 0.010599 Phosphatidylglycerol (dihexadecanoyl, n-C16:0) [periplasm] + 0.154187 Glycogen [cytoplasm] + 0.025612 DCTP [cytoplasm] + 0.002944 Cardiolipin (tetrahexadecanoyl, n-C16:0) [periplasm] + 0.00118 Cardiolipin (tetraoctadec-11-enoyl, n-C18:1) [periplasm] + 0.008151 Core oligosaccharide lipid A [extracellular] + 0.017704 Phosphatidylethanolamine (dioctadec-11-enoyl, n-C18:1) [periplasm] + 2.4e-05 Co2+ [cytoplasm] + 0.140101 UTP [cytoplasm] + 0.18569 Potassium [cytoplasm] + 0.006388 Fe2+ [cytoplasm] + 0.024805 DATP [cytoplasm] + 0.000112 NADP+ [cytoplasm] + 0.255712 L-Glutamate [cytoplasm] + 0.006744 Spermidine [cytoplasm] + 0.282306 L-Isoleucine [cytoplasm] + 0.000223 Heme O [cytoplasm] + 0.005381 Two linked disacharide tetrapeptide murein units (uncrosslinked, middle of chain) [periplasm] + 0.255712 L-Glutamine [cytoplasm] + 0.004249 Phosphatidylglycerol (dioctadec-11-enoyl, n-C18:1) [periplasm] + 0.007428 Iron (Fe3+) [cytoplasm] + 7e-06 Molybdopterin cytosine dinucleotide [cytoplasm] + 0.499149 L-Alanine [cytoplasm] + 0.180021 L-Phenylalanine [cytoplasm] + 0.000223 5,10-Methylenetetrahydrofolate [cytoplasm] + 0.000223 2-Demethylmenaquinol 8 [cytoplasm] + 0.000674 Copper [cytoplasm] + 3e-06 Lipoate (protein bound) [cytoplasm] + 5.5e-05 Undecaprenyl diphosphate [cytoplasm] + 70.0288 H2O [cytoplasm] + 0.004952 Calcium [cytoplasm] + 0.595297 Glycine [cytoplasm] + 3.1e-05 Malonyl CoA [cytoplasm] + 0.005448 Two disacharide linked murein units, tetrapeptide corsslinked tetrapeptide (A2pm->D-ala) (middle of chain) [periplasm] + 0.000223 Menaquinol 8 [cytoplasm] + 0.004952 Chloride [cytoplasm] + 0.03435 Phosphatidylethanolamine (dihexadec-9enoyl, n-C16:1) [periplasm] + 0.092056 L-Histidine [cytoplasm] + 2.5e-05 [2Fe-2S] iron-sulfur cluster [cytoplasm] + 0.000223 Riboflavin [cytoplasm] + 0.008244 Phosphatidylglycerol (dihexadec-9-enoyl, n-C16:1) [periplasm] + 0.004126 Sulfate [cytoplasm] + 0.03327 Putrescine [cytoplasm] + 0.209121 GTP [cytoplasm] + 2e-06 Biotin [cytoplasm] + 0.000223 Protoheme [cytoplasm] + 0.000335 NADPH [cytoplasm] + 0.411184 L-Valine [cytoplasm] + 0.214798 L-Proline [cytoplasm] + 7e-06 Molybdate [cytoplasm] + 0.000248 [4Fe-4S] iron-sulfur cluster [cytoplasm] + 4.5e-05 NADH [cytoplasm] + 0.000168 CoA [cytoplasm] + 0.234232 L-Asparagine [cytoplasm] + 0.437778 L-Leucine [cytoplasm] + 0.000223 Enterochelin [cytoplasm] + 0.000673 Three disacharide linked murein units (tetrapeptide crosslinked tetrapeptide (A2pm->D-ala) & tetrapeptide corsslinked tetrapeptide (A2pm->D-ala)) (middle of chain) [periplasm] + 0.025612 DGTP [cytoplasm] + 0.000223 FAD [cytoplasm] + 9.8e-05 Succinyl-CoA [cytoplasm] + 0.00229 Cardiolipin (tetrahexadec-9-enoyl, n-C16:1) [periplasm] -> 75.3772 H+ [cytoplasm] + 75.3772 ADP [cytoplasm] + 75.3732 Phosphate [cytoplasm] + 0.749831 Diphosphate [cytoplasm]. E. coli biomass objective function (iML1515) - WT - with 75.37 GAM estimate, no gene assigned.
- H2O + Gly Met <-> L-Methionine + Glycine in the cytoplasm. Aminopeptidase, no gene assigned.
- H2O + Gly Gln <-> L-Glutamine + Glycine in the cytoplasm. Aminopeptidase, no gene assigned.
- 2 Reduced glutathione + Glutaredoxin (oxidized) -> Glutaredoxin (reduced) + Oxidized glutathione in the cytoplasm. Glutaredoxin reductase (EC 1.8.4.2), encoded by G_KAA5922406__46__1 [KAA5922406.1].
- Fused thiol:disulfide interchange protein (oxidized) + Reduced thioredoxin -> Fused thiol:disulfide interchange protein (reduced) + Oxidized thioredoxin in the cytoplasm. DsbD reductase, encoded by G_KAA5924145__46__1 [KAA5924145.1] and G_KAA5922406__46__1 [KAA5922406.1].
- H+ + Hydrogen peroxide + NADH -> NAD+ + 2 H2O in the cytoplasm. NADH peroxidase (EC 1.11.1.1), encoded by G_KAA5920304__46__1 [KAA5920304.1].
- Periplasmic disulfide isomerase/thiol-disulphide oxidase (oxidized) + 2 Reduced glutathione -> Oxidized glutathione + Periplasmic disulfide isomerase/thiol-disulphide oxidase (reduced) in the periplasm. DsbG:glutathione thiotransferase, encoded by G_KAA5923074__46__1 [KAA5923074.1].
- Pyruvate + H+ + Hydroxylamine -> H2O + Pyruvic oxime in the periplasm. Pyruvate oximation, spontaneous (no gene).
- O2 + Pyruvic oxime -> Pyruvate + 2 H+ + Nitrite in the periplasm. Pyruvic oxime dioxygenase, encoded by G_KAA5924514__46__1 [KAA5924514.1].